Pathway: Peptidoglycan biosynthesis - Alteromonas mediterranea UM7
KEGG pathway amai00550
Organism: Alteromonas mediterranea UM7 (Prokaryotes > Bacteria > other Gammaproteobacteria > Alteromonas)
Derived from the reference map by orthology, which does not show that the pathway is active here.
Class: Metabolism > Glycan biosynthesis and metabolism

[Reactions]
UDP-N-acetyl-alpha-D-glucosamine => UDP-N-acetyl-3-(1-carboxyvinyl)-D-glucosamine. Phosphoenolpyruvate + UDP-N-acetyl-alpha-D-glucosamine <=> UDP-N-acetyl-3-(1-carboxyvinyl)-D-glucosamine + Orthophosphate (R00660, EC 2.5.1.7). Catalysed by UDP-N-acetylglucosamine 1-carboxyvinyltransferase: I635_03935.
UDP-N-acetyl-3-(1-carboxyvinyl)-D-glucosamine => UDP-N-acetylmuramate. UDP-N-acetylmuramate + NAD+ <=> UDP-N-acetyl-3-(1-carboxyvinyl)-D-glucosamine + NADH + H+ (R03191, EC 1.3.1.98). Catalysed by UDP-N-acetylmuramate dehydrogenase: I635_17540.
UDP-N-acetylmuramate => UDP-N-acetylmuramoyl-L-alanine. ATP + UDP-N-acetylmuramate + L-Alanine <=> ADP + Orthophosphate + UDP-N-acetylmuramoyl-L-alanine (R03193, EC 6.3.2.8). Catalysed by UDP-N-acetylmuramate--alanine ligase: murC (I635_15065).
UDP-N-acetylmuramoyl-L-alanine => UDP-N-acetylmuramoyl-L-alanyl-D-glutamate. ATP + UDP-N-acetylmuramoyl-L-alanine + D-Glutamate <=> ADP + Orthophosphate + UDP-N-acetylmuramoyl-L-alanyl-D-glutamate (R02783, EC 6.3.2.9). Catalysed by UDP-N-acetylmuramoylalanine--D-glutamate ligase: I635_15080.
UDP-N-acetylmuramoyl-L-alanyl-gamma-D-glutamyl-L-lysine + D-Alanyl-D-alanine => UDPMurNAc(oyl-L-Ala-D-gamma-Glu-L-Lys-D-Ala-D-Ala). ATP + UDP-N-acetylmuramoyl-L-alanyl-gamma-D-glutamyl-L-lysine + D-Alanyl-D-alanine <=> ADP + Orthophosphate + UDPMurNAc(oyl-L-Ala-D-gamma-Glu-L-Lys-D-Ala-D-Ala) (R04573, EC 6.3.2.10). Catalysed by UDP-N-acetylmuramoyl-tripeptide--D-alanyl-D-alanine ligase: I635_15090.
UDPMurNAc(oyl-L-Ala-D-gamma-Glu-L-Lys-D-Ala-D-Ala) + di-trans,poly-cis-Undecaprenyl phosphate => MurAc(oyl-L-Ala-D-gamma-Glu-L-Lys-D-Ala-D-Ala)-diphospho-undecaprenol. UDPMurNAc(oyl-L-Ala-D-gamma-Glu-L-Lys-D-Ala-D-Ala) + di-trans,poly-cis-Undecaprenyl phosphate <=> UMP + MurAc(oyl-L-Ala-D-gamma-Glu-L-Lys-D-Ala-D-Ala)-diphospho-undecaprenol (R05629, EC 2.7.8.13). Catalysed by phospho-N-acetylmuramoyl-pentapeptide-transferase: I635_15085.
MurAc(oyl-L-Ala-D-gamma-Glu-L-Lys-D-Ala-D-Ala)-diphospho-undecaprenol => Undecaprenyl-diphospho-N-acetylmuramoyl-(N-acetylglucosamine)-L-alanyl-gamma-D-glutamyl-L-lysyl-D-alanyl-D-alanine. MurAc(oyl-L-Ala-D-gamma-Glu-L-Lys-D-Ala-D-Ala)-diphospho-undecaprenol + UDP-N-acetyl-alpha-D-glucosamine <=> Undecaprenyl-diphospho-N-acetylmuramoyl-(N-acetylglucosamine)-L-alanyl-gamma-D-glutamyl-L-lysyl-D-alanyl-D-alanine + UDP (R05662, EC 2.4.1.227). Catalysed by UDP-N-acetylglucosamine--N-acetylmuramyl-(pentapeptide) pyrophosphoryl-undecaprenol N-acetylglucosamine transferase: murG (I635_15070).
Undecaprenyl-diphospho-N-acetylmuramoyl-(N-acetylglucosamine)-L-alanyl-gamma-D-glutamyl-L-lysyl-D-alanyl-D-alanine => Undecaprenyl-diphospho-N-acetylmuramoyl-(N-acetylglucosamine)-L-alanyl-gamma-D-glutamyl-L-lysyl-(L-alanyl)-D-alanyl-D-alanine. L-Alanyl-tRNA + Undecaprenyl-diphospho-N-acetylmuramoyl-(N-acetylglucosamine)-L-alanyl-gamma-D-glutamyl-L-lysyl-D-alanyl-D-alanine <=> tRNA(Ala) + Undecaprenyl-diphospho-N-acetylmuramoyl-(N-acetylglucosamine)-L-alanyl-gamma-D-glutamyl-L-lysyl-(L-alanyl)-D-alanyl-D-alanine (R08779, EC 2.3.2.10). Catalysed by serine/alanine adding enzyme: I635_14005.
UDP-N-acetylmuramoyl-L-alanyl-D-glutamate => UDP-N-acetylmuramoyl-L-alanyl-gamma-D-glutamyl-meso-2,6-diaminopimelate. ATP + UDP-N-acetylmuramoyl-L-alanyl-D-glutamate + meso-2,6-Diaminoheptanedioate <=> ADP + Orthophosphate + UDP-N-acetylmuramoyl-L-alanyl-gamma-D-glutamyl-meso-2,6-diaminopimelate (R02788, EC 6.3.2.13). Catalysed by UDP-N-acetylmuramoyl-L-alanyl-D-glutamate--2,6-diaminopimelate ligase: I635_15095.
UDP-N-acetylmuramoyl-L-alanyl-gamma-D-glutamyl-meso-2,6-diaminopimelate + D-Alanyl-D-alanine => UDP-N-acetylmuramoyl-L-alanyl-D-glutamyl-6-carboxy-L-lysyl-D-alanyl-D-alanine. ATP + UDP-N-acetylmuramoyl-L-alanyl-gamma-D-glutamyl-meso-2,6-diaminopimelate + D-Alanyl-D-alanine <=> ADP + Orthophosphate + UDP-N-acetylmuramoyl-L-alanyl-D-glutamyl-6-carboxy-L-lysyl-D-alanyl-D-alanine (R04617, EC 6.3.2.10). Catalysed by UDP-N-acetylmuramoyl-tripeptide--D-alanyl-D-alanine ligase: I635_15090.
UDP-N-acetylmuramoyl-L-alanyl-D-glutamyl-6-carboxy-L-lysyl-D-alanyl-D-alanine + di-trans,poly-cis-Undecaprenyl phosphate => Undecaprenyl-diphospho-N-acetylmuramoyl-L-alanyl-D-glutamyl-meso-2,6-diaminopimeloyl-D-alanyl-D-alanine. UDP-N-acetylmuramoyl-L-alanyl-D-glutamyl-6-carboxy-L-lysyl-D-alanyl-D-alanine + di-trans,poly-cis-Undecaprenyl phosphate <=> UMP + Undecaprenyl-diphospho-N-acetylmuramoyl-L-alanyl-D-glutamyl-meso-2,6-diaminopimeloyl-D-alanyl-D-alanine (R05630, EC 2.7.8.13). Catalysed by phospho-N-acetylmuramoyl-pentapeptide-transferase: I635_15085.
Undecaprenyl-diphospho-N-acetylmuramoyl-L-alanyl-D-glutamyl-meso-2,6-diaminopimeloyl-D-alanyl-D-alanine => Undecaprenyl-diphospho-N-acetylmuramoyl-(N-acetylglucosamine)-L-alanyl-D-glutamyl-meso-2,6-diaminopimeloyl-D-alanyl-D-alanine. Undecaprenyl-diphospho-N-acetylmuramoyl-L-alanyl-D-glutamyl-meso-2,6-diaminopimeloyl-D-alanyl-D-alanine + UDP-N-acetyl-alpha-D-glucosamine <=> Undecaprenyl-diphospho-N-acetylmuramoyl-(N-acetylglucosamine)-L-alanyl-D-glutamyl-meso-2,6-diaminopimeloyl-D-alanyl-D-alanine + UDP (R05032, EC 2.4.1.227). Catalysed by UDP-N-acetylglucosamine--N-acetylmuramyl-(pentapeptide) pyrophosphoryl-undecaprenol N-acetylglucosamine transferase: murG.
UDP-N-acetyl-3-(1-carboxyvinyl)-D-glucosamine => UDP-N-acetylmuramate. UDP-N-acetylmuramate + NADP+ <=> UDP-N-acetyl-3-(1-carboxyvinyl)-D-glucosamine + NADPH + H+ (R03192, EC 1.3.1.98). Catalysed by UDP-N-acetylmuramate dehydrogenase: I635_17540.
D-Alanine <=> D-Alanyl-D-alanine. ATP + 2 D-Alanine <=> ADP + Orthophosphate + D-Alanyl-D-alanine (R01150, EC 6.3.2.4). Catalysed by D-alanine-D-alanine ligase: I635_15060.
trans,trans-Farnesyl diphosphate => di-trans,poly-cis-Undecaprenyl diphosphate. trans,trans-Farnesyl diphosphate + 8 Isopentenyl diphosphate <=> di-trans,poly-cis-Undecaprenyl diphosphate + 8 Diphosphate (R06447, EC 2.5.1.31). Catalysed by undecaprenyl diphosphate synthase: I635_04820.
di-trans,poly-cis-Undecaprenyl diphosphate => di-trans,poly-cis-Undecaprenyl phosphate. di-trans,poly-cis-Undecaprenyl diphosphate + H2O <=> di-trans,poly-cis-Undecaprenyl phosphate + Orthophosphate (R05627, EC 3.6.1.27). Catalysed by undecaprenyl-diphosphatase: I635_03480; undecaprenyl-diphosphatase: I635_03260, I635_01015.

[Other genes on the map]
I635_02335: bifunctional murein transglycosylase/transpeptidase [K05366; EC 2.4.99.28, 3.4.16.4]
I635_02130: penicillin-binding protein 1B [K05365; EC 2.4.99.28, 3.4.16.4]
I635_09740: cell elongation-specific transpeptidase [K05515; EC 3.4.16.4]
I635_15100: peptidoglycan synthetase FtsI [K03587; EC 3.4.16.4]
I635_09725: D-alanyl-D-alanine carboxypeptidase [K07258; EC 3.4.16.4]
